1196167.3 (emmamglass/PATHGENN): Terpenoid backbone biosynthesis
Organism: Listeria monocytogenes serotype 1/2a str. 10-4754
15 reactions and 20 genes.
The model file names no subsystems; reactions are grouped by the subsystem or pathway that their identifiers have in BiGG, VMH, KEGG or MetaCyc, so a group may be only a fragment of its pathway.
The model names genes by KEGG entries, such as lmo:lmo0825. These are probably homologs, not this organism's own genes.

reaction | equation | compartment | EC | gene rule | PMID
rxn37685_c: Hydroxymethylglutaryl-Coa Reductase | Mevalonic acid + 2 NAD + CoA <-> HMG-CoA + 2 NADH + 2 H+ | cytosol | 1.1.1.88 | lmo:lmo0825 | -
rxn19646_c: 1-Deoxy-D-xylulose-5-phosphate isomeroreductase | 2-C-methyl-D-erythritol4-phosphate + NADP <-> 1-deoxy-D-xylulose5-phosphate + NADPH + H+ | cytosol | 1.1.1.267 | lmoq:LM6179_2058 | -
rxn32619_c: (E)-4-hydroxy-3-methylbut-2-en-1-yl-diphosphate:oxidized ferredoxin | 2-C-methyl-D-erythritol2-4-cyclodiphosphate + 2 H+ + 2 Reducedferredoxin <-> H2O + 1-Hydroxy-2-methyl-2-butenyl 4-diphosphate + 2 Oxidizedferredoxin | cytosol | 1.17.7.1 | lmo:lmo1441 or azz:DEW08_08080 | -
rxn26481_c: (E)-4-hydroxy-3-methylbut-2-en-1-yl diphosphate reductase | 1-Hydroxy-2-methyl-2-butenyl 4-diphosphate + NADH + H+ -> H2O + NAD + DMAPP | cytosol | 1.17.1.2 | piv:NCTC13079_00754 or lmr:LMR479A_1540 or sth:STH1670 | -
rxn19936_c: Isopentenylpyrophosphate Isomerase | Isopentenyldiphosphate <-> DMAPP | cytosol | 5.3.3.2 | lmn:LM5578_1524 or ment:CS528_02650 | -
rxn38135_c: (2E,6E)-farnesyl diphosphate synthetase | Isopentenyldiphosphate + DMAPP -> PPi + H+ + Geranyldiphosphate | cytosol | 2.5.1.1 | lmo:lmo1363 | -
rxn38104_c: (2E,6E)-farnesyl diphosphate synthase | Geranyldiphosphate + Isopentenyldiphosphate -> PPi + H+ + Farnesyldiphosphate | cytosol | 2.5.1.10 | lmo:lmo1363 | -
rxn29019_c: Heppp Synthase | 4 Isopentenyldiphosphate + Farnesyldiphosphate -> all-trans-Heptaprenyl diphosphate + 4 PPi + 4 H+ | cytosol | 2.5.1.30 | lmos:LMOSLCC7179_1904 or lmo:lmo1930 or lmoj:LM220_08465 or lmo:lmo2640 or sth:STH903 | -
rxn38099_c: Trans,Trans-Farnesyl-Diphosphate:Isopentenyl-Diphosphate Farnesyltranstransferase | Isopentenyldiphosphate + Farnesyldiphosphate -> PPi + H+ + Geranylgeranyl diphosphate | cytosol | 2.5.1.29 | lmo:lmo1363 | -
rxn19956_c: (E)-4-hydroxy-3-methylbut-2-en-1-yl diphosphate reductase | NADPH + H+ + 1-Hydroxy-2-methyl-2-butenyl 4-diphosphate -> H2O + NADP + Isopentenyldiphosphate | cytosol | 1.17.1.2 | piv:NCTC13079_00754 or lmr:LMR479A_1540 or sth:STH1670 | -
rxn32376_c: Di-Trans,Poly-Cis-Decaprenyl-Diphosphate:Isopentenyl-Diphosphate | trans,trans,cis-Geranylgeranyl diphosphate + 7 Isopentenyldiphosphate -> 7 PPi + 7 H+ + Bactoprenyl diphosphate | cytosol | 2.5.1.31 | lmo:lmo1315 | -
rxn28646_c: 2-C-methyl-D-erythritol 2,4-cyclodiphosphate synthase | CMP + 2-C-methyl-D-erythritol2-4-cyclodiphosphate -> 2-phospho-4--cytidine5-diphospho-2-C-methyl-D-erythritol | cytosol | 4.6.1.12 | lmn:LM5578_0278 | -
rxn27525_c: Cdp-Me Kinase | 4--cytidine5-diphospho-2-C-methyl-D-erythritol + ATP <-> ADP + H+ + 2-phospho-4--cytidine5-diphospho-2-C-methyl-D-erythritol | cytosol | 2.7.1.148 | lmo:lmo0190 | -
rxn20592_c: Atp:(R)-5-Phosphomevalonate Phosphotransferase | 5-phosphomevalonate + ATP + H+ <-> ADP + 5-diphosphomevalonate | cytosol | 2.7.4.2 | lmoe:BN418_0012 | -
rxn00829_c: Atp:(R)-5-Diphosphomevalonate Carboxy-Lyase (Adding Atp; Isopentenyl-Diphosphate-Forming) | 5-diphosphomevalonate + ATP -> Isopentenyldiphosphate + ADP + Phosphate + CO2 | cytosol | 4.1.1.33 | lmo:lmo0011 | -

Genes: lmos:LMOSLCC7179_1904, lmo:lmo1930, lmoj:LM220_08465, lmo:lmo2640, sth:STH903, lmn:LM5578_1524, ment:CS528_02650, lmo:lmo0825, lmo:lmo0011, piv:NCTC13079_00754, lmr:LMR479A_1540, sth:STH1670, lmoq:LM6179_2058, lmo:lmo1441, azz:DEW08_08080, lmn:LM5578_0278, lmoe:BN418_0012, lmo:lmo1363, lmo:lmo1315, lmo:lmo0190